One subsystem of AGORA2 Escherichia coli 8 0586, a genome-scale metabolic model of Escherichia coli 8 0586, version 2.01: 4 reactions and 7 genes.

reaction | equation | compartment | EC | gene rule | PMID
Diphosphomevalonate Decarboxylase, Cytosol | (R)-5-Diphosphomevalonate + ATP → ADP + Carbon dioxide + Isopentenyl diphosphate + hydrogenphosphate | cytosol | - | WP_000137640.1 | -
Isopentenyl-Diphosphate D-Isomerase | Isopentenyl diphosphate ⇌ Dimethylallyl diphosphate | cytosol | 5.3.3.2 | WP_001192814.1 or BD70_RS21285 | -
(2E,6E)-farnesyl-diphosphate diphosphate-lyase(alpha-farnesene-forming) | Farnesyl diphosphate ⇌ alpha-Farnesene + Diphosphate | cytosol | - | BD70_RS18075 or WP_001297933.1 | -
Mevalonate Kinase (ATP) Cytosol | ATP + (R)-mevalonate → (R)-5-phosphonatomevalonate(3-) + ADP + proton | cytosol | - | BD70_RS18225 or WP_001219315.1 | -

Genes: WP_000137640.1, BD70_RS18075, WP_001297933.1, WP_001192814.1, BD70_RS21285, BD70_RS18225, WP_001219315.1

Subsystem: Squalene and cholesterol synthesis